One subsystem of AGORA 1.03 Bacteroides massiliensis B846dnLKV334 = Timone 84634 = DSM 17679 = JCM 13223, a genome-scale metabolic model of Bacteroides massiliensis B846dnLKV334 = Timone 84634 = DSM 17679 = JCM 13223: 11 reactions and 14 genes.

- apoprotein + CoA -> acyl carrier protein + H+ + adenosine 3,5-bismonophosphate(4-) in the cytosol. acyl-carrier protein synthase (EC 2.7.8.7), encoded by g.29559.CDS.1762.
- 2-Dehydropantoate <-> 3-methyl-2-oxobutanoate + formaldehyde in the cytosol. 2 dehydropantoate formaldehyde lyase 3 methyl 2 oxobutanoate forming, encoded by g.29559.CDS.3711 or g.29559.CDS.3477.
- 3-methyl-2-oxobutanoate + H2O + 5,10-Methylenetetrahydrofolate -> 2-Dehydropantoate + 5,6,7,8-Tetrahydrofolate in the cytosol. 3-methyl-2-oxobutanoate hydroxymethyltransferase (EC 2.1.2.11), encoded by 1121098.3.peg.856.
- 2-Dehydropantoate + H+ + NADPH <-> NADP+ + (R)-Pantoate in the cytosol. 2 dehydropantoate 2 reductase, encoded by 1121098.3.peg.3918.
- beta-alanine + ATP + (R)-Pantoate -> AMP + H+ + (R)-Pantothenate + Diphosphate in the cytosol. pantothenate synthase (EC 6.3.2.1), encoded by 1121098.3.peg.1823.
- ATP + (R)-Pantothenate -> D-4-Phosphopantothenate + ADP + H+ in the cytosol. Pantothenate Kinase (EC 2.7.1.33), encoded by 1121098.3.peg.1494 or 1121098.3.peg.557.
- D-4-Phosphopantothenate + ATP + L-cysteine -> N-((R)-4-Phosphopantothenoyl)-L-cysteine + AMP + H+ + Diphosphate in the cytosol. Phosphopantothenate-Cysteine Ligase (EC 6.3.2, 6.3.2.5), encoded by 1121098.3.peg.897.
- N-((R)-4-Phosphopantothenoyl)-L-cysteine + H+ -> CO2 + Pantetheine 4-phosphate in the cytosol. Phosphopantothenoylcysteine Decarboxylase (EC 4.1.1.36), encoded by 1121098.3.peg.897.
- ATP + H+ + Pantetheine 4-phosphate -> Dephospho-CoA + Diphosphate in the cytosol. Phosphopantetheine Adenylyltransferase (Ec 2.7.7.3), encoded by 1121098.3.peg.2532 or 1121098.3.peg.2796 or 1121098.3.peg.3950.
- ATP + Dephospho-CoA -> ADP + CoA + H+ in the cytosol. Dephospho Coenzyme A Kinase (EC 2.7.1.24), encoded by 1121098.3.peg.1838.
- D-4-Phosphopantothenate + CTP + L-cysteine -> N-((R)-4-Phosphopantothenoyl)-L-cysteine + CMP + H+ + Diphosphate in the cytosol. (R)-4-Phosphopantothenate:L-Cysteine Ligase Ec:6.3.2.5, encoded by g.29559.CDS.255.

Genes: g.29559.CDS.3711, g.29559.CDS.3477, g.29559.CDS.1762, 1121098.3.peg.1838, 1121098.3.peg.3918, 1121098.3.peg.856, 1121098.3.peg.1823, 1121098.3.peg.1494, 1121098.3.peg.557, 1121098.3.peg.897, 1121098.3.peg.2532, 1121098.3.peg.2796, 1121098.3.peg.3950, g.29559.CDS.255

Subsystem: CoA synthesis